Pathway: Lipopolysaccharide biosynthesis - Pseudomonas sp. CCOS 191
KEGG pathway psec00540
Organism: Pseudomonas sp. CCOS 191 (Prokaryotes > Bacteria > other Gammaproteobacteria > Pseudomonas)
Genes are placed on KEGG's reference pathway by orthology. The organism may not use every step.
Class: Metabolism > Glycan biosynthesis and metabolism

Lipopolysaccharide (LPS) is the major component of the outer membrane of Gram-negative bacteria consisting of three domains: a hydrophobic anchor called lipid A, a non-repeating core oligosaccharide (OS) and a repetitive glycan polymer called O-antigen or O-polysaccharide (O-PS). The enzymes for the biosynthesis of lipid A are well conserved among Gram-negative bacterial species. The core OS connecting lipid A with O-antigen is divided into inner and outer parts. Five core types, K-12 and R1-R4, are identified in Escherichia coli, with the common inner part composed of Kdo (ketodeoxyoctulosonic acid) and Hep (heptose) residues and the outer part made of various sugar residues. O-antigen is the most variable part used for serotyping of pathogenic Escherichia coli, where about 170 types are known. All three domains are involved in toxicity, pathogenicity, antimicrobial resistance and other activities.

## KDO2-lipid A biosynthesis, Raetz pathway, LpxL-LpxM type (module M00060, partly present)
1. UDP-N-acetyl-alpha-D-glucosamine => UDP-3-O-(3-hydroxytetradecanoyl)-N-acetylglucosamine. (3R)-3-Hydroxytetradecanoyl-[acyl-carrier protein] + UDP-N-acetyl-alpha-D-glucosamine <=> Acyl-carrier protein + UDP-3-O-(3-hydroxytetradecanoyl)-N-acetylglucosamine (R04567, EC 2.3.1.129). Catalysed by UDP-N-acetylglucosamine acyltransferase: lpxA (CCOS191_1128).
2. UDP-3-O-(3-hydroxytetradecanoyl)-N-acetylglucosamine => UDP-3-O-(3-hydroxytetradecanoyl)-D-glucosamine. UDP-3-O-(3-hydroxytetradecanoyl)-N-acetylglucosamine + H2O <=> UDP-3-O-(3-hydroxytetradecanoyl)-D-glucosamine + Acetate (R04587, EC 3.5.1.108). Catalysed by UDP-3-O-[3-hydroxymyristoyl] N-acetylglucosamine deacetylase: lpxC (CCOS191_4387).
3. UDP-3-O-(3-hydroxytetradecanoyl)-D-glucosamine => UDP-2,3-bis(3-hydroxytetradecanoyl)glucosamine. UDP-3-O-(3-hydroxytetradecanoyl)-D-glucosamine + (3R)-3-Hydroxytetradecanoyl-[acyl-carrier protein] <=> UDP-2,3-bis(3-hydroxytetradecanoyl)glucosamine + Acyl-carrier protein (R04550, EC 2.3.1.191). Catalysed by UDP-3-O-[3-hydroxymyristoyl] glucosamine N-acyltransferase: lpxD (CCOS191_1126).
4. UDP-2,3-bis(3-hydroxytetradecanoyl)glucosamine => Lipid X. UDP-2,3-bis(3-hydroxytetradecanoyl)glucosamine + H2O <=> UMP + Lipid X (R04549, EC 3.6.1.54). Catalysed by UDP-2,3-diacylglucosamine hydrolase: lpxH (CCOS191_2887).
5. UDP-2,3-bis(3-hydroxytetradecanoyl)glucosamine + Lipid X => Lipid A disaccharide. UDP-2,3-bis(3-hydroxytetradecanoyl)glucosamine + Lipid X <=> UDP + Lipid A disaccharide (R04606, EC 2.4.1.182). Catalysed by lipid-A-disaccharide synthase: lpxB (CCOS191_1129).
6. Lipid A disaccharide => 2,3,2'3'-Tetrakis(3-hydroxytetradecanoyl)-D-glucosaminyl-1,6-beta-D-glucosamine 1,4'-bisphosphate. ATP + Lipid A disaccharide <=> ADP + 2,3,2'3'-Tetrakis(3-hydroxytetradecanoyl)-D-glucosaminyl-1,6-beta-D-glucosamine 1,4'-bisphosphate (R04657, EC 2.7.1.130). Catalysed by tetraacyldisaccharide 4'-kinase: lpxK (CCOS191_3779).
7. 2,3,2'3'-Tetrakis(3-hydroxytetradecanoyl)-D-glucosaminyl-1,6-beta-D-glucosamine 1,4'-bisphosphate => 3-Deoxy-D-manno-octulosonyl-lipid IV(A). 2,3,2'3'-Tetrakis(3-hydroxytetradecanoyl)-D-glucosaminyl-1,6-beta-D-glucosamine 1,4'-bisphosphate + CMP-3-deoxy-D-manno-octulosonate <=> 3-Deoxy-D-manno-octulosonyl-lipid IV(A) + CMP (R04658, EC 2.4.99.12). Catalysed by 3-deoxy-D-manno-octulosonic-acid transferase: waaA (CCOS191_0562).
8. 3-Deoxy-D-manno-octulosonyl-lipid IV(A) => KDO2-lipid IVA. 3-Deoxy-D-manno-octulosonyl-lipid IV(A) + CMP-3-deoxy-D-manno-octulosonate <=> KDO2-lipid IVA + CMP (R05074, EC 2.4.99.13). Catalysed by 3-deoxy-D-manno-octulosonic-acid transferase: waaA.
9. KDO2-lipid IVA => Lauroyl-KDO2-lipid IV(A). Dodecanoyl-[acyl-carrier protein] + KDO2-lipid IVA <=> Lauroyl-KDO2-lipid IV(A) + Acyl-carrier protein (R05146, EC 2.3.1.241). Catalysed by Kdo2-lipid IVA lauroyltransferase/acyltransferase: CCOS191_0019, htrB (CCOS191_1361).
10. Lauroyl-KDO2-lipid IV(A) => KDO2-lipid A. Reaction R05075. No gene is listed for this step.

## Further reactions
  1-Dephospho-KDO2-lipid A => 1-PEtN-KDO2-lipid A. Phosphatidylethanolamine + 1-Dephospho-KDO2-lipid A <=> Diacylglycerol + 1-PEtN-KDO2-lipid A (R12202, EC 2.7.8.43). Catalysed by lipid A ethanolaminephosphotransferase: eptA (CCOS191_3984).
  Lipid IVB => Deacyl-lipid IVB. Lipid IVB + H2O <=> Deacyl-lipid IVB + (R)-3-Hydroxymyristic acid (R12198, EC 3.1.1.-). Catalysed by lipid A 3-O-deacylase: pagL (CCOS191_2815).
  2,3,2'3'-Tetrakis(3-hydroxytetradecanoyl)-D-glucosaminyl-1,6-beta-D-glucosamine 1,4'-bisphosphate => Deacyl-lipid IVA. 2,3,2'3'-Tetrakis(3-hydroxytetradecanoyl)-D-glucosaminyl-1,6-beta-D-glucosamine 1,4'-bisphosphate + H2O <=> Deacyl-lipid IVA + (R)-3-Hydroxymyristic acid (R12199, EC 3.1.1.-). Catalysed by lipid A 3-O-deacylase: pagL.
  KDO2-lipid A => KDO2-lipid A 1-(2-aminoethyl diphosphate). Phosphatidylethanolamine + KDO2-lipid A <=> Diacylglycerol + KDO2-lipid A 1-(2-aminoethyl diphosphate) (R11555, EC 2.7.8.43). Catalysed by lipid A ethanolaminephosphotransferase: eptA.
  KDO2-lipid A 1-(2-aminoethyl diphosphate) => KDO2-lipid A 1,4'-bis(2-aminoethyl diphosphate). Phosphatidylethanolamine + KDO2-lipid A 1-(2-aminoethyl diphosphate) <=> Diacylglycerol + KDO2-lipid A 1,4'-bis(2-aminoethyl diphosphate) (R11557, EC 2.7.8.43). Catalysed by lipid A ethanolaminephosphotransferase: eptA.
  KDO2-lipid A => (S)-2-Hydroxymyristate-modified lipid A. KDO2-lipid A + 2-Oxoglutarate + Oxygen <=> (S)-2-Hydroxymyristate-modified lipid A + Succinate + CO2 (R12210, EC 1.14.11.-). Catalysed by beta-hydroxylase: CCOS191_3191, CCOS191_3953.
  D-Arabinose 5-phosphate => 3-Deoxy-D-manno-octulosonate 8-phosphate. 3-Deoxy-D-manno-octulosonate 8-phosphate + Orthophosphate <=> Phosphoenolpyruvate + D-Arabinose 5-phosphate + H2O (R03254, EC 2.5.1.55). Catalysed by 2-dehydro-3-deoxyphosphooctonate aldolase (KDO 8-P synthase): kdsA (CCOS191_1135).
  3-Deoxy-D-manno-octulosonate 8-phosphate => 3-Deoxy-D-manno-octulosonate. 3-Deoxy-D-manno-octulosonate 8-phosphate + H2O <=> 3-Deoxy-D-manno-octulosonate + Orthophosphate (R03350, EC 3.1.3.45). Catalysed by 3-deoxy-D-manno-octulosonate 8-phosphate phosphatase (KDO 8-P phosphatase): CCOS191_4331.
  3-Deoxy-D-manno-octulosonate => CMP-3-deoxy-D-manno-octulosonate. CTP + 3-Deoxy-D-manno-octulosonate <=> Diphosphate + CMP-3-deoxy-D-manno-octulosonate (R03351, EC 2.7.7.38). Catalysed by 3-deoxy-manno-octulosonate cytidylyltransferase (CMP-KDO synthetase): kdsB (CCOS191_3777).
  Sedoheptulose 7-phosphate <=> D-glycero-beta-D-manno-Heptose 7-phosphate (R05645, EC 5.3.1.28). Catalysed by D-sedoheptulose 7-phosphate isomerase: gmhA (CCOS191_4406).
  D-glycero-beta-D-manno-Heptose 7-phosphate => D-glycero-beta-D-manno-Heptose 1,7-bisphosphate. ATP + D-glycero-beta-D-manno-Heptose 7-phosphate <=> ADP + D-glycero-beta-D-manno-Heptose 1,7-bisphosphate (R05646, EC 2.7.1.167). Catalysed by D-beta-D-heptose 7-phosphate kinase / D-beta-D-heptose 1-phosphate adenosyltransferase: hldE (CCOS191_0556).
  D-glycero-beta-D-manno-Heptose 1,7-bisphosphate => D-glycero-beta-D-manno-Heptose 1-phosphate. D-glycero-beta-D-manno-Heptose 1,7-bisphosphate + H2O <=> D-glycero-beta-D-manno-Heptose 1-phosphate + Orthophosphate (R05647, EC 3.1.3.82). Catalysed by D-glycero-D-manno-heptose 1,7-bisphosphate phosphatase: gmhB (CCOS191_0015).
  D-glycero-beta-D-manno-Heptose 1-phosphate => ADP-D-glycero-beta-D-manno-heptose. ATP + D-glycero-beta-D-manno-Heptose 1-phosphate <=> Diphosphate + ADP-D-glycero-beta-D-manno-heptose (R05644, EC 2.7.7.70). Catalysed by D-beta-D-heptose 7-phosphate kinase / D-beta-D-heptose 1-phosphate adenosyltransferase: hldE.
  Sedoheptulose 7-phosphate <=> D-glycero-alpha-D-manno-Heptose 7-phosphate (R09769, EC 5.3.1.28). Catalysed by D-sedoheptulose 7-phosphate isomerase: gmhA.
  D-glycero-alpha-D-manno-Heptose 1,7-bisphosphate => D-glycero-alpha-D-manno-Heptose 1-phosphate. D-glycero-alpha-D-manno-Heptose 1,7-bisphosphate + H2O <=> D-glycero-alpha-D-manno-Heptose 1-phosphate + Orthophosphate (R09771, EC 3.1.3.83). Catalysed by D-glycero-D-manno-heptose 1,7-bisphosphate phosphatase: gmhB.
  Octadecanoyl-[acyl-carrier protein] + H. pylori KDO2-lipid IVA <=> Stearoyl-KDO2-lipid IVA + Acyl-carrier protein (R12193, EC 2.3.1.-). Catalysed by Kdo2-lipid IVA lauroyltransferase/acyltransferase: CCOS191_0019, htrB.
  D-Arabinose 5-phosphate <=> D-Ribulose 5-phosphate (R01530, EC 5.3.1.13). Catalysed by arabinose-5-phosphate isomerase: kdsD (CCOS191_4330).
  3-Deoxy-D-manno-octulosonyl-lipid IV(A) + CMP-3-deoxy-D-manno-octulosonate <=> Di[3-deoxy-D-manno-octulosonyl]-lipid IV(A) + CMP (R06285, EC 2.4.99.13). Catalysed by 3-deoxy-D-manno-octulosonic-acid transferase: waaA.

## Other genes on the map
  rfaC (CCOS191_4982): Lipopolysaccharide heptosyltransferase 1 [K02841; EC 2.4.99.23]
  rfaF (CCOS191_4983): ADP-heptose-LPS heptosyltransferase 2 [K02843; EC 2.4.99.24]
  rfaP (CCOS191_4980): Lipopolysaccharide core heptose(I) kinase RfaP [K02848; EC 2.7.1.235]
  rfaG (CCOS191_4981): Lipopolysaccharide core biosynthesis protein RfaG [K02844; EC 2.4.1.-]

## Compounds on the reference map, across all species
UDP-N-acetyl-alpha-D-glucosamine; D-Ribulose 5-phosphate; Acyl-carrier protein; D-Arabinose 5-phosphate; 3-Deoxy-D-manno-octulosonate; Octadecanoyl-[acyl-carrier protein]; CMP-3-deoxy-D-manno-octulosonate; 3-Deoxy-D-manno-octulosonate 8-phosphate; UDP-2,3-bis(3-hydroxytetradecanoyl)glucosamine; UDP-3-O-(3-hydroxytetradecanoyl)-N-acetylglucosamine; Lipid X; 2,3,2'3'-Tetrakis(3-hydroxytetradecanoyl)-D-glucosaminyl-1,6-beta-D-glucosamine 1,4'-bisphosphate; Lipid A disaccharide; Dodecanoyl-[acyl-carrier protein]; Sedoheptulose 7-phosphate; Tetradecanoyl-[acp]; UDP-3-O-(3-hydroxytetradecanoyl)-D-glucosamine; 3-Deoxy-D-manno-octulosonyl-lipid IV(A); KDO2-lipid IVA; KDO2-lipid A; Lauroyl-KDO2-lipid IV(A); ADP-D-glycero-beta-D-manno-heptose; ADP-L-glycero-beta-D-manno-heptose; D-glycero-beta-D-manno-Heptose 7-phosphate; D-glycero-beta-D-manno-Heptose 1-phosphate; D-glycero-beta-D-manno-Heptose 1,7-bisphosphate; 4-O-Phospho-alpha-Kdo-(2->6)-lipid IVA; D-glycero-alpha-D-manno-Heptose 7-phosphate; D-glycero-alpha-D-manno-Heptose 1,7-bisphosphate; D-glycero-alpha-D-manno-Heptose 1-phosphate; GDP-D-glycero-alpha-D-manno-heptose; Lipid IIA; alpha-Kdo-(2->4)-alpha-Kdo-(2->6)-[4-P-L-Ara4N]-lipid A; (9Z)-Hexadec-9-enoyl-KDO2-lipid IV(A); KDO2-lipid A 1-diphosphate; PEtN-KDO2-lipid A; KDO2-lipid A 1-(2-aminoethyl diphosphate); KDO2-lipid A 1,4'-bis(2-aminoethyl diphosphate); Lipid IVB; Deacyl-lipid IVB; Deacyl-lipid IVA; H. pylori KDO2-lipid A; Palmitoleoyl-myristoyl-KDO2-lipid A; 3'-O-Deacylated KDO2-lipid A; C16-KDO2-lipid A; 1-Dephospho-KDO2-lipid A; 1-PEtN-KDO2-lipid A; 1-PEtN-KDO-lipid A; 4'-Dephosphorylated 1-PEtN-KDO-lipid A; H. pylori KDO-lipid A; Stearoyl-KDO2-lipid IVA; Lipid IIB; (S)-2-Hydroxymyristate-modified lipid A; H. pylori KDO2-lipid IVA

## Related pathways
  Pentose phosphate pathway; Amino sugar and nucleotide sugar metabolism
